L-serine biosynthesis I in an organism or community that the file does not name
Subsystem of C_symbiosum (DriesClose/Validation-PaRMMoSaHN), a genome-scale metabolic model of an organism or community that the file does not name. It holds 3 reactions and 2 genes.

reaction | equation | compartment | EC | gene rule | PMID
rxn01101_c0: 3-Phospho-D-glycerate:NAD+ 2-oxidoreductase | 3-Phosphoglycerate + NAD ⇌ H+ + NADH + 3-Phosphonooxypyruvate | cytosol | 1.1.1.95 | NOEMGP_08385 | -
rxn02914_c0: 3-Phosphoserine:2-oxoglutarate aminotransferase | 2-Oxoglutarate + phosphoserine ⇌ L-Glutamate + 3-Phosphonooxypyruvate | cytosol | 2.6.1.52 | NOEMGP_08390 | -
rxn03445_c0: O-Phospho-4-hydroxy-L-threonine:2-oxoglutarate aminotransferase | 2-Oxoglutarate + 4-(Phosphonooxy)-threonine ⇌ L-Glutamate + 2-Oxo-3-hydroxy-4-phosphobutanoate | cytosol | 2.6.1.52 | NOEMGP_08390 | -